# Cardiolipin Biosynthesis CL(i-12:0/a-13:0/20:0/20:0) (SMP0350573)

Organism: Homo sapiens
Category: Metabolite Pathway / Metabolic

## Description
Cardiolipin (CL) is an important component of the inner mitochondrial membrane where it constitutes about 20% of the total lipid composition. It is essential for the optimal function of numerous enzymes that are involved in mitochondrial energy metabolism (Wikipedia). Cardiolipin biosynthesis occurs mainly in the mitochondria, but there also exists an alternative synthesis route for CDP-diacylglycerol that takes place in the endoplasmic reticulum. This second route may supplement this pathway. All membrane-localized enzymes are coloured dark green in the image. First, dihydroxyacetone phosphate (or glycerone phosphate) from glycolysis is used by the cytosolic enzyme glycerol-3-phosphate dehydrogenase [NAD(+)] to synthesize sn-glycerol 3-phosphate. Second, the mitochondrial outer membrane enzyme glycerol-3-phosphate acyltransferase esterifies an acyl-group to the sn-1 position of sn-glycerol 3-phosphate to form 1-acyl-sn-glycerol 3-phosphate (lysophosphatidic acid or LPA). Third, the enzyme 1-acyl-sn-glycerol-3-phosphate acyltransferase converts LPA into phosphatidic acid (PA or 1,2-diacyl-sn-glycerol 3-phosphate) by esterifying an acyl-group to the sn-2 position of the glycerol backbone. PA is then transferred to the inner mitochondrial membrane to continue cardiolipin synthesis. Fourth, magnesium-dependent phosphatidate cytidylyltransferase catalyzes the conversion of PA into CDP-diacylglycerol. Fifth, CDP-diacylglycerol--glycerol-3-phosphate 3-phosphatidyltransferase synthesizes phosphatidylglycerophosphate (PGP). Sixth, phosphatidylglycerophosphatase and protein-tyrosine phosphatase dephosphorylates PGP to form phosphatidylglycerol (PG). Last, cardiolipin synthase catalyzes the synthesis of cardiolipin by transferring a phosphatidyl group from a second CDP-diacylglycerol to PG. It requires a divalent metal cation cofactor.

## Reactions among these elements
1. Dihydroxyacetone phosphate + NADH => Glycerol 3-phosphate + NAD; enzyme: Glycerol-3-phosphate dehydrogenase [NAD(+)], cytoplasmic (GPD1)
2. Isododecanoyl-CoA + Glycerol 3-phosphate => Coenzyme A + LysoPA(i-12:0/0:0); enzyme: Glycerol-3-phosphate acyltransferase (GPAM)
3. LysoPA(i-12:0/0:0) + Anteisotridecanoyl-CoA => PA(i-12:0/a-13:0) + Coenzyme A; enzyme: 1-Acyl-sn-glycerol-3-phosphate acyltransferase epsilon (AGPAT5)
4. Cytidine triphosphate + PA(i-12:0/a-13:0) => Pyrophosphate + CDP-DG(i-12:0/a-13:0); enzyme: Phosphatidate cytidylyltransferase 2 (CDS2)
5. CDP-DG(i-12:0/a-13:0) + Glycerol 3-phosphate => PGP(i-12:0/a-13:0) + Cytidine monophosphate; enzyme: CDP-diacylglycerol--glycerol-3-phosphate 3-phosphatidyltransferase, mitochondrial (PGS1)

## Proteins
Glycerol-3-phosphate dehydrogenase [NAD(+)], cytoplasmic (GPD1, P21695); 1-Acyl-sn-glycerol-3-phosphate acyltransferase epsilon (AGPAT5, Q9NUQ2); Phosphatidate cytidylyltransferase 2 (CDS2, O95674); CDP-diacylglycerol--glycerol-3-phosphate 3-phosphatidyltransferase, mitochondrial (PGS1, Q32NB8); Phosphatidylglycerophosphatase and protein-tyrosine phosphatase 1 (PTPMT1, Q8WUK0); Cardiolipin synthase (CRLS1, Q9UJA2); Glycerol-3-phosphate acyltransferase

## Genes in the diagram
GPAM

## Metabolites
Anteisotridecanoyl-CoA; CDP-DG(20:0/20:0); CDP-DG(i-12:0/a-13:0); Coenzyme A; Cytidine monophosphate; Cytidine triphosphate; Dihydroxyacetone phosphate; Glycerol 3-phosphate; Hydrogen Ion; Isododecanoyl-CoA; LysoPA(i-12:0/0:0); NAD; NADH; PA(i-12:0/a-13:0); PG(16:0/16:0); PGP(i-12:0/a-13:0); Phosphate; Pyrophosphate; Water

## References
PMID 16678169, PMID 21173190, PMID 22409430, PMID 16460752, PMID 24549054, PMID 7772607, PMID 14702039, PMID 17974005